Cysteine Metabolism in an organism or community that the file does not name
Subsystem of ModelinRefCondition_4mop_c (bgoli/cbmpy-dev), a genome-scale metabolic model of an organism or community that the file does not name. It holds 6 reactions.
The model file names no subsystems; reactions are grouped by the subsystem or pathway that their identifiers have in BiGG, VMH, KEGG or MetaCyc, so a group may be only a fragment of its pathway.

- ATP + Adenosine 5'-phosphosulfate -> ADP + H+ + 3'-Phosphoadenylyl sulfate in the cytosol. adenylyl-sulfate kinase (EC 2.7.1.25), no gene assigned.
- 3'-Phosphoadenylyl sulfate + Reduced thioredoxin -> 2 H+ + Adenosine 3',5'-bisphosphate + Sulfite + Oxidized thioredoxin in the cytosol. phosphoadenylyl-sulfate reductase (thioredoxin) (EC 1.8.4.8), no gene assigned.
- H2O + Adenosine 3',5'-bisphosphate -> Phosphate + AMP in the cytosol. 3',5'-bisphosphate nucleotidase (EC 3.1.3.7, 3.1.3.97), no gene assigned.
- Cys-Gly + H2O -> Glycine + L-Cysteine in the cytosol. Alanyl aminopeptidase (cys-gly) (EC 3.4.11.1, 3.4.11.2, 3.4.11.23), no gene assigned.
- 2-Oxoglutarate + L-Cysteine <-> L-Glutamate + Mercaptopyruvate in the cytosol. cysteine transaminase (EC 2.6.1.1, 2.6.1.3), no gene assigned.
- O-Acetyl-L-serine + Hydrogen sulfide -> H+ + Acetate + L-Cysteine in the cytosol. cysteine synthase (EC 2.5.1.47, 2.5.1.65), no gene assigned.